Path2Models BMID000000141309: Glycerolipid metabolism
Organism: Escherichia coli O157:H7 str. Sakai
12 reactions and 27 genes.
The model assigns no subsystems; reactions are grouped by the KEGG pathway of their KEGG reaction, so a group may be only a fragment of its pathway. Arrows are two-way because the pipeline did not curate directions.

1. ATP:(R)-glycerate 3-phosphotransferase, EC 2.7.1.31
   H(+) + 3-phospho-D-glycerate + ADP ⇌ D-glycerate + ATP  (intracellular)
   Genes: ECs0576 or ECs4002 or MetaCyc_GJFA_566_MONOMER or MetaCyc_GJFA_3963_MONOMER
   KEGG R01514

2. ATP:glycerone phosphotransferase, EC 2.7.1.29
   H(+) + ADP + glycerone phosphate ⇌ ATP + glycerone  (intracellular)
   Genes: ECs1704 or ECs1705 or MetaCyc_GJFA_1683_MONOMER or MetaCyc_GJFA_1684_MONOMER or MetaCyc_GJFA_1685_MONOMER
   KEGG R01011

3. glycerol:NAD+ 2-oxidoreductase, EC 1.1.1.1, 1.1.1.14, 1.1.1.287, 1.1.1.6, 1.1.99.22
   H(+) + NADH(2-) + glycerone ⇌ NAD(+) + alditol  (intracellular)
   Genes: ECs4874 or MetaCyc_GJFA_4865_MONOMER
   KEGG R01034

4. ATP:glycerol 3-phosphotransferase, EC 2.7.1.30
   H(+) + sn-glycerol 3-phosphate(2-) + ADP ⇌ ATP + alditol  (intracellular)
   Genes: ECs4851 or MetaCyc_GJFA_4841_MONOMER
   KEGG R00847

5. glycerol:NADP+ 2-oxidoreductase (glycerone-forming), EC 1.1.1.-, 1.1.1.156
   H(+) + glycerone + NADPH ⇌ NADP(+) + alditol  (intracellular)
   Genes: ECs4874
   KEGG R01039

6. sn-glycerol-3-phosphate phosphohydrolase, EC 3.1.3.21
   H2O + sn-glycerol 3-phosphate(2-) ⇌ alditol + phosphate  (intracellular)
   Genes: ECs4851
   KEGG R00841

7. Digalactosyl-diacylglycerol galactohydrolase, EC 3.2.1.22
   3-[alpha-D-galactosyl-(1->6)-beta-D-galactosyl]-1,2-diacyl-sn-glycerol + H2O ⇌ D-galactopyranose + 1,2-diacyl-3-beta-D-galactosyl-sn-glycerol  (intracellular)
   Genes: ECs5101
   KEGG R04470

8. acyl-CoA:1-acyl-sn-glycerol-3-phosphate 2-O-acyltransferase, EC 2.3.1.51
   a 1,2-diacylglycerol-3-phosphate + CoA ⇌ 1-acyl-sn-glycerol 3-phosphate + acyl-CoA  (intracellular)
   Genes: ECs3902 or MetaCyc_GJFA_3863_MONOMER
   KEGG R02241

9. acyl-CoA:sn-glycerol-3-phosphate 1-O-acyltransferase, EC 2.3.1.15
   CoA + 1-acyl-sn-glycerol 3-phosphate ⇌ acyl-CoA + sn-glycerol 3-phosphate(2-)  (intracellular)
   Genes: ECs1468 or ECs3942 or ECs5024 or MetaCyc_GJFA_1454_MONOMER or MetaCyc_GJFA_3901_MONOMER or MetaCyc_GJFA_5027_MONOMER
   KEGG R00851

10. Phosphatidylglycerol:membrane-derived-oligosaccharide-D-glucose glycerophosphotransferase, EC 2.7.8.20
   Diglucosyl-diacylglycerol + sn-glycerol 3-phosphate(2-) ⇌ Glycerophosphoglycoglycerolipid + 1,2-diacyl-sn-glycerol  (intracellular)
   Genes: ECs5319
   KEGG R05081

11. ATP:1,2-diacylglycerol 3-phosphotransferase, EC 2.7.1.107
   H(+) + a 1,2-diacylglycerol-3-phosphate + ADP ⇌ ATP + 1,2-diacyl-sn-glycerol  (intracellular)
   Genes: ECs1316 or ECs5025 or MetaCyc_GJFA_1309_MONOMER or MetaCyc_GJFA_5028_MONOMER
   KEGG R02240

12. 1,2-diacyl-sn-glycerol 3-phosphate phosphohydrolase, EC 3.1.3.4, 3.1.3.81
   1,2-diacyl-sn-glycerol + phosphate ⇌ a 1,2-diacylglycerol-3-phosphate + H2O  (intracellular)
   Genes: ECs1316 or ECs5025
   KEGG R02239